blankName (saracardoso/Metabolic_Models), a genome-scale metabolic model of Homo sapiens: subsystems with one or two reactions

Fatty acid desaturation (odd-chain)
1. MAR02288, EC 1.14.19.1
   H+ + heptadecanoyl-CoA + NADPH + O2 -> (10Z)-heptadecenoyl-CoA + 2 H2O + NADP+  (cytosol)
   Genes: SCD or SCD5 Closed in the default model.
2. MAR02289, EC 1.14.19.1
   H+ + heptadecanoyl-CoA + NADPH + O2 -> 9-heptadecenoyl-CoA + 2 H2O + NADP+  (cytosol)
   Genes: SCD or SCD5 Closed in the default model.

Lipoic acid metabolism
1. MAR06397, EC 1.8.1.4
   H+ + lipoic acid + NADH <-> dihydrolipoate + NAD+  (cytosol)
   Genes: DLD

Beta oxidation of odd-chain fatty acids (peroxisomal)
1. MAR03056
   10 CoA + 10 H2O + 10 NAD+ + 10 O2 + tricosanoyl-CoA -> 10 acetyl-CoA + 10 H+ + 10 H2O2 + 10 NADH + propanoyl-CoA  (peroxisome)
   Evidence: PMID 16756494 Closed in the default model.

Urea cycle
1. Carbon-Dioxide:Ammonia Ligase (ADP-Forming, Carbamate-Phosphorylating) (MAR02006), EC 6.3.4.16
   2 ATP + CO2 + H2O + NH4+ -> 2 ADP + carbamoyl-phosphate + 3 H+ + Pi  (mitochondria)
   Genes: CPS1
   Evidence: PMID 15897806, 175068, 2893372, 3886433, 4347313, 7248316 Closed in the default model.
2. RE0691C (MAR02527)
   4-aminobutanal <-> 1-pyrroline + H2O  (cytosol)
   Evidence: PMID 10047787, 7040832

Vitamin C metabolism
1. RE2898C (MAR03265), EC 1.1.1.188
   monodehydroascorbate -> dehydroascorbic acid + H+  (cytosol)
   Evidence: PMID 11160563 Closed in the default model.

Vitamin B2 metabolism
1. FAD Diphosphatase (MAR08968)
   FAD + H2O -> AMP + 2 H+ + FMN  (extracellular)
   Genes: ENPP1

CoA catabolism
1. Lysosomal Acid Phosphorylase (CoA) (MAR08978)
   H2O + CoA -> Pi + dephospho-CoA  (extracellular) Closed in the default model.

Hippurate metabolism
1. Benzoyl Coenzyme A Formation (MAR10457)
   ATP + CoA + benzoate -> AMP + PPi + Benzoyl Coenzyme A  (mitochondria)
   Evidence: PMID 20849615, 23342949
2. Hippurate (Benzoylglycinate) Formation (MAR10458)
   glycine + Benzoyl Coenzyme A -> CoA + H+ + hippurate  (mitochondria)
   Evidence: PMID 20849615, 23342949